1437007.3 (emmamglass/PATHGENN): Alanine, aspartate and glutamate metabolism
Organism: Streptococcus pyogenes STAB902
12 reactions and 14 genes.
The model file names no subsystems; reactions are grouped by the subsystem or pathway that their identifiers have in BiGG, VMH, KEGG or MetaCyc, so a group may be only a fragment of its pathway.
Identifiers like spy:SPy_1779 are KEGG genes, often of other species, which seem to stand in for this genome's matching genes.

reaction | equation | compartment | EC | gene rule | PMID
rxn38029_c: ALT | 2-Oxoglutarate + L-Alanine <-> Pyruvate + L-Glutamate | cytosol | 2.6.1.2 | spy:SPy_1779 | -
rxn32371_c: Glucosamine--Fructose-6-Phosphate Aminotransferase (Isomerizing) | L-Glutamine + D-fructose-6-phosphate <-> L-Glutamate + D-Glucosamine phosphate | cytosol | 2.6.1.16 | mas:Mahau_0167 or sps:SPs1109 | -
rxn19836_c: Glutamate-Ammonia Ligase | ATP + NH3 + L-Glutamate -> ADP + Phosphate + L-Glutamine + H+ | cytosol | 6.3.1.2 | spm:spyM18_1942 | -
rxn30680_c: GLUN | H2O + L-Glutamine -> NH3 + L-Glutamate | cytosol | 3.5.1.2, 3.5.1.38, 6.3.5.4 | spy:SPy_0833 or sps:SPs1292 or haxi:HAALTHF_04080n | -
rxn32195_c: Succinate-Semialdehyde Dehydrogenase (Nad(P)+) | 4-Oxobutanoate + H2O + NADP <-> NADPH + Succinate + 2 H+ | cytosol | 1.2.1.16, 1.2.1.79 | spg:SpyM3_0748 | -
rxn31894_c: Succinate-semialdehyde dehydrogenase | H2O + NAD + 4-Oxobutanoate <-> NADH + Succinate + 2 H+ | cytosol | 1.2.1.16, 1.2.1.24 | spg:SpyM3_0748 | -
rxn30618_c: ASNN | L-Asparagine + H2O -> NH3 + L-Aspartate | cytosol | 3.5.1.1, 3.5.1.38 | spg:SpyM3_1548 or frc:KX01_641 or lec:LGMK_02530 | -
rxn00340_c: L-Aspartate:ammonia ligase (AMP-forming) | ATP + NH3 + L-Aspartate -> PPi + AMP + 2 H+ + L-Asparagine | cytosol | 6.3.1.1, 6.3.5.4 | spm:spyM18_1556 | -
rxn05984_c: L-Asparagine:2-oxo-acid aminotransferase | 2-Oxo acid + L-Asparagine <-> 2-Oxosuccinamate + L-Amino acid | cytosol | 2.6.1.14 | spg:SpyM3_0460 | -
rxn00347_c: L-Aspartate ammonia-lyase | L-Aspartate <-> NH3 + Fumarate | cytosol | 3.5.1.38, 4.3.1.1 | nev:NTE_00759 | -
rxn00802_c: 2-(Nomega-L-Arginino)Succinate Arginine-Lyase (Fumarate-Forming) | L-Argininosuccinate <-> L-Arginine + Fumarate | cytosol | 4.3.2.1 | - | -
rxn01434_c: L-Citrulline:L-aspartate ligase (AMP-forming) | ATP + L-Aspartate + Citrulline -> L-Argininosuccinate + PPi + AMP + 2 H+ | cytosol | 6.3.4.5 | - | -

Genes: spg:SpyM3_1548, frc:KX01_641, lec:LGMK_02530, spm:spyM18_1556, spy:SPy_0833, sps:SPs1292, haxi:HAALTHF_04080n, mas:Mahau_0167, sps:SPs1109, spg:SpyM3_0460, spm:spyM18_1942, nev:NTE_00759, spy:SPy_1779, spg:SpyM3_0748